Marino_base (Unsaif/metabolic_modelling_advancements): Fatty Acid Degradation
Organism: an organism or community that the file does not name
3 reactions and 6 genes.
The model file names no subsystems; reactions are grouped by the subsystem or pathway that their identifiers have in BiGG, VMH, KEGG or MetaCyc, so a group may be only a fragment of its pathway.

reaction | equation | compartment | EC | gene rule | PMID
ACOAD1: Acyl-CoA dehydrogenase (butanoyl-CoA) | Crotonoyl-CoA + H+ + NADH → Butanoyl-CoA + NAD+ | cytosol | 1.3.99.2 | WP_014576391.1 | -
ACOAD2: Acyl-CoA dehydrogenase (hexanoyl-CoA) | H+ + Trans-Hex-2-enoyl-CoA + NADH → Hexanoyl-CoA (n-C6:0CoA) + NAD+ | cytosol | 1.3.1.44 | WP_014576391.1 or WP_014578555.1 or WP_014578731.1 | -
FACOAL140: Fatty acid  CoA ligase  tetradecanoate | ATP + CoA + Tetradecanoate (n-C14:0) → AMP + Diphosphate + Tetradecanoyl-CoA (n-C14:0CoA) | cytosol | - | WP_014575674.1 or WP_014579045.1 or WP_081449819.1 | -

Genes: WP_014576391.1, WP_014578555.1, WP_014578731.1, WP_014575674.1, WP_014579045.1, WP_081449819.1